AGORA2 Escherichia coli KTE76: Phenylpropanoid biosynthesis
Organism: Escherichia coli KTE76
4 reactions and 2 genes.

reaction | equation | compartment | EC | gene rule | PMID
CALDHOR: Coniferyl aldehyde:NADP oxidoreductase | Coniferaldehyde + H2O + NADP+ <=> Ferulate + 2 H+ + NADPH | cytosol | - | WP_001299679.1 or A1UO_RS18350 | -
CALDOR: Coniferyl aldehyde:NAD oxidoreductase | Coniferaldehyde + H2O + NAD+ <=> Ferulate + 2 H+ + NADH | cytosol | - | WP_001299679.1 or A1UO_RS18350 | -
SALDOR: sinapoyl aldehyde:NADP oxidoreductase | H2O + NADP+ + Sinapaldehyde <=> 2 H+ + NADPH + Sinapate | cytosol | - | A1UO_RS18350 or WP_001299679.1 | -
SPLALDOR: sinapoyl aldehyde:NAD oxidoreductase | H2O + NAD+ + Sinapaldehyde <=> 2 H+ + NADH + Sinapate | cytosol | - | A1UO_RS18350 or WP_001299679.1 | -

Genes: WP_001299679.1, A1UO_RS18350